One subsystem of pfal_PDHapi_KO (Chenmengpin/computational-biology), a genome-scale metabolic model of Plasmodium falciparum 3D7: 3 reactions and 1 gene.

1. 1-acylglycerolacylhydrolase(16:0)
   1-monoacylglycerol(16:0) + H2O → Glycerol + H+ + Hexadecanoate(n-C16:0)  (cytosol)
   Genes: XL2 [PF3D7_1001600]

2. 1-acylglycerolacylhydrolase(18:0)
   1-monoacylglycerol(18:0) + H2O → Glycerol + H+ + octadecanoate(n-C18:0)  (cytosol)
   Genes: XL2 [PF3D7_1001600]

3. 1-acylglycerolacylhydrolase(18:1(11Z))
   1-monoacylglycerol(18:1) + H2O → Glycerol + H+ + octadecenoate(n-C18:1)  (cytosol)
   Genes: XL2 [PF3D7_1001600]

Subsystem: Glycerolipid metabolism;Utilization of phospholipids